Glycine and Serine Metabolism in Escherichia coli str. K-12 substr. MG1655
Subsystem of iJO1366 (dn8-bit/Muacc), a genome-scale metabolic model of Escherichia coli str. K-12 substr. MG1655. It holds 14 reactions and 15 genes.

- (R)-Glycerate + ATP → H+ + D-Glycerate 2-phosphate + ADP in the cytoplasm. glycerate kinase (EC 2.7.1.31), encoded by garK.
- NAD+ + L-Threonine → H+ + NADH + L-2-Amino-3-oxobutanoate in the cytoplasm. L-threonine dehydrogenase (EC 1.1.1.103), encoded by tdh.
- Glycine + Acetyl-CoA ⇌ CoA + L-2-Amino-3-oxobutanoate in the cytoplasm. glycine C-acetyltransferase (EC 2.3.1.29), encoded by kbl.
- H2O + O2 + Sarcosine → Hydrogen peroxide + Formaldehyde + Glycine in the cytoplasm. sarcosine oxidase (EC 1.5.3.1), encoded by solA.
- L-Serine + 5,6,7,8-Tetrahydrofolate ⇌ H2O + Glycine + 5,10-Methylenetetrahydrofolate in the cytoplasm. glycine hydroxymethyltransferase, reversible (EC 2.1.2.1), encoded by glyA.
- O-Phospho-L-serine + H2O → L-Serine + Phosphate in the periplasm. phospho-L-serine phosphatase (periplasmic) (EC 3.1.3.3), encoded by aphA.
- D-Serine → Pyruvate + Ammonium in the cytoplasm. D-serine deaminase (EC 4.3.1.18), encoded by dsdA.
- N-Methyltryptophan + H2O + O2 → Hydrogen peroxide + Formaldehyde + L-Tryptophan in the cytoplasm. N-methyltryptophan oxidase (EC 1.5.3.2), encoded by solA.
- NADP+ + D-Serine ⇌ H+ + NADPH + 2-Aminomalonate semialdehyde in the cytoplasm. D-serine dehydrogenase, encoded by ydfG.
- NADP+ + L-Serine ⇌ H+ + NADPH + 2-Aminomalonate semialdehyde in the cytoplasm. L-serine dehydrogenase (EC 1.1.1.276), encoded by ydfG.
- 3-Phospho-D-glycerate + NAD+ → H+ + 3-Phosphohydroxypyruvate + NADH in the cytoplasm. phosphoglycerate dehydrogenase (EC 1.1.1.95), encoded by serA.
- 3-Phosphohydroxypyruvate + L-Glutamate → 2-Oxoglutarate + O-Phospho-L-serine in the cytoplasm. phosphoserine transaminase (EC 2.6.1.52), encoded by serC.
- H2O + O-Phospho-L-serine → L-Serine + Phosphate in the cytoplasm. phosphoserine phosphatase (L-serine) (EC 3.1.3.3), encoded by serB.
- L-Serine → Pyruvate + Ammonium in the cytoplasm. L-serine deaminase (EC 4.3.1.17), encoded by ((tdcG or sdaA) or sdaB) or tnaA.